D-Glutamine and D-glutamate metabolism in Lacticaseibacillus casei
Subsystem of Lactobacillus casei strain HZ-1 (Tjmoutinho/Lactobacillus), a genome-scale metabolic model of Lacticaseibacillus casei. It holds 3 reactions and 4 genes.
The model file names no subsystems; reactions are grouped by the subsystem or pathway that their identifiers have in BiGG, VMH, KEGG or MetaCyc, so a group may be only a fragment of its pathway.

- L-Glutamate <-> D-Glutamate in the cytosol. glutamate racemase (EC 5.1.1.3), encoded by (1582__SBML_DOTYSBML_DOT__peg_._2800 or 1582__SBML_DOTYSBML_DOT__peg_._784) or 1582__SBML_DOTYSBML_DOT__peg_._1479.
- ATP + D-Glutamate + UDP-N-acetylmuramoyl-L-alanine -> ADP + Phosphate + H+ + UDP-N-acetylmuramoyl-L-alanyl-D-glutamate in the cytosol. UDP-N-acetylmuramoyl-L-alanine:D-glutamate ligase(ADP-forming) (EC 6.3.2.9), encoded by 1582__SBML_DOTYSBML_DOT__peg_._951.
- ATP + L-Alanine + UDP-MurNAc -> ADP + Phosphate + H+ + UDP-N-acetylmuramoyl-L-alanine in the cytosol. UDP-N-acetylmuramate:L-alanine ligase (ADP-forming) (EC 6.3.2.8), no gene assigned.